model_spneumoniaeR6 (BioSystemsUM/BioISO): Folate biosynthesis
Organism: an organism or community that the file does not name
15 reactions and 6 genes.

1. Chorismate+L-Glutamine=>4-Amino-4-deoxychorismate+L-Glutamate, EC 2.6.1.85
   Chorismate + L-Glutamine -> 4-Amino-4-deoxychorismate + L-Glutamate  (cytoplasmic)
   Genes: pabB

2. ATP+Dihydropteroate+L-Glutamate=>ADP+Orthophosphate+Dihydrofolate, EC 6.3.2.12, 6.3.2.17
   ATP + Dihydropteroate + L-Glutamate -> Orthophosphate + Dihydrofolate + ADP  (cytoplasmic)
   Genes: folC

3. Dihydrofolate+NADPH+H+=>Tetrahydrofolate+NADP+, EC 1.5.1.3
   H+ + Dihydrofolate + NADPH -> Tetrahydrofolate + NADP+  (cytoplasmic)
   Genes: dfr

4. Dihydrofolate+NADH+H+=>Tetrahydrofolate+NAD+, EC 1.5.1.3
   NADH + H+ + Dihydrofolate -> Tetrahydrofolate + NAD+  (cytoplasmic)
   Genes: dfr

5. 4-Amino-4-deoxychorismate=>4-Aminobenzoate+Pyruvate, EC 4.1.3.38
   4-Amino-4-deoxychorismate -> Pyruvate + 4-Aminobenzoate  (cytoplasmic)
   Genes: pabB

6. 2-Amino-4-hydroxy-6-hydroxymethyl-7,8-dihydropteridine+4-Aminobenzoate=>Dihydropteroate+H2O, EC 2.5.1.15
   2-Amino-4-hydroxy-6-hydroxymethyl-7,8-dihydropteridine + 4-Aminobenzoate -> H2O + Dihydropteroate  (cytoplasmic)
   Genes: sulA

7. 2-Amino-7,8-dihydro-4-hydroxy-6-(diphosphooxymethyl)pteridine+4-Aminobenzoate=>Diphosphate+Dihydropteroate, EC 2.5.1.15
   2-Amino-7,8-dihydro-4-hydroxy-6-(diphosphooxymethyl)pteridine + 4-Aminobenzoate -> Dihydropteroate + Diphosphate  (cytoplasmic)
   Genes: sulA

8. 7,8-Dihydroneopterin3'-triphosphate+H2O<=>2,5-Diamino-6-(5'-triphosphoryl-3',4'-trihydroxy-2'-oxopentyl)-amino-4-oxopyrimidine, EC 3.5.4.16
   H2O + 7,8-Dihydroneopterin 3'-triphosphate <-> 2,5-Diamino-6-(5'-triphosphoryl-3',4'-trihydroxy-2'-oxopentyl)-amino-4-oxopyrimidine  (cytoplasmic)
   Genes: folE

9. GTP+H2O=>Formamidopyrimidinenucleosidetriphosphate, EC 3.5.4.16
   H2O + GTP -> Formamidopyrimidine nucleoside triphosphate  (cytoplasmic)
   Genes: folE

10. Formamidopyrimidinenucleosidetriphosphate+H2O=>2,5-Diaminopyrimidinenucleosidetriphosphate+Formate, EC 3.5.4.16
   H2O + Formamidopyrimidine nucleoside triphosphate -> Formate + 2,5-Diaminopyrimidine nucleoside triphosphate  (cytoplasmic)
   Genes: folE

11. 2,5-Diaminopyrimidinenucleosidetriphosphate=>2,5-Diamino-6-(5'-triphosphoryl-3',4'-trihydroxy-2'-oxopentyl)-amino-4-oxopyrimidine, EC 3.5.4.16
   2,5-Diaminopyrimidine nucleoside triphosphate -> 2,5-Diamino-6-(5'-triphosphoryl-3',4'-trihydroxy-2'-oxopentyl)-amino-4-oxopyrimidine  (cytoplasmic)
   Genes: folE

12. Folate+2NADH+2H+=>Tetrahydrofolate+2NAD+, EC 1.5.1.3
   2 NADH + Folate + 2 H+ -> Tetrahydrofolate + 2 NAD+  (cytoplasmic)
   Genes: dfr

13. 7,8-Dihydroneopterin3'-triphosphate+3H2O=>2-Amino-4-hydroxy-6-(D-erythro-1,2,3-trihydroxypropyl)-7,8-dihydropteridine+3Orthophosphate, EC 3.1.3.1
   3 H2O + 7,8-Dihydroneopterin 3'-triphosphate -> 2-Amino-4-hydroxy-6-(D-erythro-1,2,3-trihydroxypropyl)-7,8-dihydropteridine + 3 Orthophosphate  (cytoplasmic)

14. 2-Amino-4-hydroxy-6-(D-erythro-1,2,3-trihydroxypropyl)-7,8-dihydropteridine=>Glycolaldehyde+2-Amino-4-hydroxy-6-hydroxymethyl-7,8-dihydropteridine, EC 4.1.2.25
   2-Amino-4-hydroxy-6-(D-erythro-1,2,3-trihydroxypropyl)-7,8-dihydropteridine -> 2-Amino-4-hydroxy-6-hydroxymethyl-7,8-dihydropteridine + Glycolaldehyde  (cytoplasmic)
   Genes: sulD

15. ATP+2-Amino-4-hydroxy-6-hydroxymethyl-7,8-dihydropteridine=>AMP+2-Amino-7,8-dihydro-4-hydroxy-6-(diphosphooxymethyl)pteridine, EC 2.7.6.3
   2-Amino-4-hydroxy-6-hydroxymethyl-7,8-dihydropteridine + ATP -> AMP + 2-Amino-7,8-dihydro-4-hydroxy-6-(diphosphooxymethyl)pteridine  (cytoplasmic)
   Genes: sulD

Genes: sulD, pabB, folE, dfr, sulA, folC